Pathway: Folate transport and metabolism - Francisella tularensis subsp. tularensis TI0902
KEGG pathway ftt04981
Organism: Francisella tularensis subsp. tularensis TI0902 (Prokaryotes > Bacteria > other Gammaproteobacteria > Francisella)
The steps and any description are KEGG's general ones. This genome's genes are matched to them by orthology.
Class: Organismal Systems > Digestive system

## Genes
- FTV_1168: 5-formyltetrahydrofolate cyclo-ligase [K01934; EC 6.3.3.2]
- folA (FTV_0290): Dihydrofolate reductase [K00287; EC 1.5.1.3]
- glyA (FTV_1188): Serine hydroxymethyltransferase [K00600; EC 2.1.2.1]
- thyA (FTV_1177): Thymidylate synthase [K00560; EC 2.1.1.45]
